coenzyme B biosynthesis in Eubacterium limosum
Subsystem of Generated by homology with MetaCyc database (JunGeng/Microbiota-D3), a genome-scale metabolic model of Eubacterium limosum. It holds 3 reactions and 1 gene.

reaction | equation | compartment | EC | gene rule | PMID
threo-isohomocitrate dehydrogenase;homo-isocitrate dehydrogenase;homoisocitrate dehydrogenase | (1R,2S)-homoisocitrate + NAD+ -> 2-oxoadipate + CO2 + NADH | system | 1.1.1.87, 1.1.1.286 | B2M23_RS14830 | -
threo-iso(homo)3citrate dehydrogenase | (-)threo-iso(homo)3citrate + NAD+ -> CO2 + 2-oxosuberate + NADH | system | - | B2M23_RS14830 | -
threo-iso(homo)2citrate dehydrogenase | (-)threo-iso(homo)2citrate + NAD+ -> CO2 + 2-oxopimelate + NADH | system | - | B2M23_RS14830 | -